One subsystem of AGORA2 Escherichia coli KTE99, a genome-scale metabolic model of Escherichia coli KTE99, version 2.01: 8 reactions and 18 genes.

- Acetyl-CoA + L-glutamate => N-acetyl-L-glutamate(2-) + Coenzyme A + proton in the cytosol. N-acetylglutamate synthase (EC 2.3.1.1), encoded by 1169371.3.2957_1.peg. MetaNetX MNXR30582.
- N(2)-acetyl-L-ornithine + Water <=> Acetate + Ornithine in the cytosol. Acetylornithine deacetylase, reversible (EC 3.5.1.14, 3.5.1.16), encoded by 1169371.3.1779_10.peg or 1169371.3.2766_14.peg or 1169371.3.3598_8.peg. MetaNetX MNXR30607.
- L-arginine + Glycine <=> guanidinoacetic acid + Ornithine in the cytosol. Glycine Amidinotransferase, Cytosolic (EC 2.1.4.1), encoded by WI3_RS02850 or WI3_RS22780 or WI3_RS10775 or WI3_RS19045. MetaNetX MNXR100312.
- Carbamoyl phosphate + Ornithine <=> L-citrulline + proton + hydrogenphosphate in the cytosol. ornithine carbamoyltransferase (EC 2.1.3.3), encoded by 1169371.3.4625_21.peg or 1169371.3.4630_21.peg. MetaNetX MNXR51003.
- proton + Ornithine => Carbon dioxide + Putrescine in the cytosol. Ornithine Decarboxylase (EC 4.1.1.17), encoded by (WI3_RS08535 or WP_000839794.1 or WI3_RS19655 or WP_001524296.1) or (WI3_RS09075 or WP_001120722.1). Rhea 22967; KEGG R00670; MetaNetX MNXR102209.
- S-Adenosylmethioninamine + Putrescine => 5-Methylthioadenosine + proton + Spermidine in the cytosol. Spermidine Synthase (EC 2.5.1.16), encoded by WI3_RS22210. KEGG R01920; MetaNetX MNXR95860.
- 2-acetamido-5-oxopentanoate + Nicotinamide adenine dinucleotide phosphate + hydrogenphosphate <=> N-acetyl-L-gamma-glutamyl phosphate(3-) + proton + Nicotinamide adenine dinucleotide phosphate - reduced in the cytosol. N-acetyl-g-glutamyl-phosphate reductase (EC 1.2.1.38), encoded by 1169371.3.4293_5.peg. MetaNetX MNXR571.
- L-Glutamate 5-semialdehyde => 1-Pyrroline-5-carboxylate + Water + proton in the cytosol. L-Glutamate 5-Semialdehyde Dehydratase (Spontaneous), no gene assigned. Rhea 28237; KEGG R03314; MetaNetX MNXR99897.

Subsystem: Urea cycle